One subsystem of AGORA2 Salmonella enterica subsp enterica serovar Dublin str SL1438, a genome-scale metabolic model of Salmonella enterica subsp enterica serovar Dublin str SL1438, version 2.01: 16 reactions and 28 genes.

reaction | equation | compartment | EC | gene rule | PMID
5-Hydroxy-L-Tryptophan Decarboxy-Lyase | 5-hydroxy-L-tryptophan + H+ → CO2 + Serotonin | cytosol | 4.1.1.28 | SEEDSL_RS30140 or WP_001005548.1 | -
5-Hydroxykynurenamine Decarboxy-Lyase | 5-hydroxykynurenine + H+ → 5-Hydroxykynurenamine + CO2 | cytosol | 4.1.1.28 | SEEDSL_RS30140 or WP_001005548.1 | -
Acetyl Coenzyme A C-Acetyltransferase | 2 Acetyl-CoA ⇌ Acetoacetyl-CoA + CoA | cytosol | 2.3.1.9 | (WP_001248128.1 or SEEDSL_RS33520 or WP_000438783.1 or SEEDSL_RS44760) or (SEEDSL_RS33520 or SEEDSL_RS44760 or WP_000665980.1 or SEEDSL_RS41760) | -
anthranilate synthase | chorismate + L-glutamine → anthranilate + L-glutamate + H+ + Pyruvate | cytosol | 4.1.3.27 | 687915.3.2880_1.peg or 687915.3.2881_2_5.peg | -
anthranilate phosphoribosyltransferase | anthranilate + 5-Phospho-alpha-D-ribose 1-diphosphate → Diphosphate + N-(5-Phospho-D-ribosyl)anthranilate | cytosol | 2.4.2.18 | 687915.3.2881_2_5.peg | -
phosphoribosylanthranilate isomerase | N-(5-Phospho-D-ribosyl)anthranilate ⇌ 1-(2-Carboxyphenylamino)-1-deoxy-D-ribulose 5-phosphate | cytosol | 5.3.1.24 | 687915.3.2882_9_6.peg | -
indole-3-glycerol-phosphate synthase | 1-(2-Carboxyphenylamino)-1-deoxy-D-ribulose 5-phosphate + H+ → C-(3-Indolyl)-glycerol 3-phosphate + CO2 + H2O | cytosol | 4.1.1.48 | 687915.3.2882_9_6.peg | -
tryptophan synthase (indoleglycerol phosphate) | C-(3-Indolyl)-glycerol 3-phosphate + L-serine → Glyceraldehyde 3-phosphate + H2O + L-tryptophan | cytosol | 4.2.1.20 | 687915.3.2883_11.peg or 687915.3.2884_10.peg | -
(1S,2R)-1-C-(indol-3-yl)glycerol 3-phosphate | C-(3-Indolyl)-glycerol 3-phosphate ⇌ Glyceraldehyde 3-phosphate + Indole | cytosol | 4.2.1.20 | (SEEDSL_RS38640 and SEEDSL_RS38645) or SEEDSL_RS39365 | -
tryptophan synthase (indole) | Indole + L-serine → H2O + L-tryptophan | cytosol | 4.2.1.122, 4.2.1.20 | (SEEDSL_RS38645 and SEEDSL_RS38640) or SEEDSL_RS39365 | -
L-Tryptophan Decarboxy-Lyase | H+ + L-tryptophan → CO2 + Tryptamine | cytosol | 4.1.1.28 | SEEDSL_RS30140 or WP_001005548.1 | -
anthranilate synthase 2 | chorismate + Ammonium → anthranilate + H2O + H+ + Pyruvate | cytosol | 4.1.3.27 | (SEEDSL_RS38630 and SEEDSL_RS38625) or (SEEDSL_RS39345 or WP_000052227.1) | -
5-(2-Formylethyl)-4,6-dihydroxypicolinate: NADP+ Oxidoreductase | 5-(beta-Formylethyl)-4,6-dihydroxypicolinate + H2O + NADP+ ⇌ 5-(beta-Carboxyethyl)-4,6-dihydroxypicolinate + 2 H+ + NADPH | cytosol | - | WP_001289141.1 or WP_000799940.1 or SEEDSL_RS45940 | -
5-(2-Formylethyl)-4,6-dihydroxypicolinate: NAD+ Oxidoreductase | 5-(beta-Formylethyl)-4,6-dihydroxypicolinate + H2O + NAD+ ⇌ 5-(beta-Carboxyethyl)-4,6-dihydroxypicolinate + 2 H+ + NADH | cytosol | - | SEEDSL_RS45940 or WP_001289141.1 or WP_000799940.1 | -
Catalase | 2 3-hydroxyanthranilate + 4 O2 → Cinnavalininate + 2 Hydrogen peroxide + 4 H+ + 2 superoxide | cytosol | 1.11.1.6 | WP_000488349.1 or SEEDSL_RS30200 or WP_000019098.1 or SEEDSL_RS35135 | -
Picolinic Acid Decarboxylase | cis,cis-2-amino-3-(3-oxoprop-1-enyl)but-2-enedioate + H+ → 2-aminomuconate 6-semialdehyde(1-) + CO2 | cytosol | 4.1.1.45 | WP_001265689.1 | -

Subsystem: Tryptophan metabolism